2702.495 (emmamglass/bacterialvaginosis_interactions): genome-scale metabolic model of Gardnerella vaginalis
File 2702.495.sbml in the GitHub repository emmamglass/bacterialvaginosis_interactions.

The model has 695 reactions, 744 metabolites and 357 genes. Metabolites by compartment: cytosol 678, extracellular 66.
The model file names no subsystems; reactions are grouped by the subsystem or pathway that their identifiers have in BiGG, VMH, KEGG or MetaCyc, so a group may be only a fragment of its pathway.

Subsystems (reactions, genes):
- Reactions with no subsystem: 89, 36
- Exchange and demand reactions: 67, 0
- Transport: 58, 0
- Purine metabolism: 56, 55
- Fatty acid biosynthesis: 34, 6
- Pyrimidine metabolism: 29, 32
- Cysteine and methionine metabolism: 19, 17
- Glycolysis / Gluconeogenesis: 17, 20
- Phenylalanine, tyrosine and tryptophan biosynthesis: 14, 13
- One carbon pool by folate: 14, 9
- Pentose phosphate pathway: 13, 15
- Arginine and proline metabolism: 13, 9
- Amino sugar and nucleotide sugar metabolism: 12, 9
- Glycine, serine and threonine metabolism: 11, 12
- Porphyrin and chlorophyll metabolism: 11, 11
- Folate biosynthesis: 9, 5
- Starch and sucrose metabolism: 9, 12
- Phenylalanine metabolism: 9, 10
- Terpenoid backbone biosynthesis: 9, 6
- Pantothenate and CoA biosynthesis: 9, 6
- Alanine, aspartate and glutamate metabolism: 9, 13
- Nicotinate and nicotinamide metabolism: 8, 12
- Peptidoglycan biosynthesis: 8, 6
- Thiamine metabolism: 8, 6
- Glycerophospholipid metabolism: 7, 6
- Sphingolipid metabolism: 6, 3
- Drug metabolism - other enzymes: 6, 7
- Riboflavin metabolism: 5, 4
- Glycerolipid metabolism: 5, 7
- Selenocompound metabolism: 4, 11
- Lysine biosynthesis: 4, 7
- Galactose metabolism: 4, 6
- Tyrosine metabolism: 4, 4
- Propanoate metabolism: 4, 4
- Streptomycin biosynthesis: 4, 4
- Vitamin B6 metabolism: 4, 2
- Pyruvate metabolism: 4, 4
- Valine, leucine and isoleucine degradation: 4, 3
- Methane metabolism: 3, 3
- Carbon fixation in photosynthetic organisms: 3, 3
- Taurine and hypotaurine metabolism: 3, 2
- Glyoxylate and dicarboxylate metabolism: 3, 3
- Citrate cycle (TCA cycle): 3, 4
- Valine, leucine and isoleucine biosynthesis: 3, 3
- Fructose and mannose metabolism: 3, 3
- D-Glutamine and D-glutamate metabolism: 3, 3
- Aminobenzoate degradation: 3, 2
- Biotin metabolism: 2, 2
- D-Alanine metabolism: 2, 4
- Aminoacyl-tRNA biosynthesis: 2, 4
- Nitrogen metabolism: 2, 5
- Glutathione metabolism: 2, 1
- Chloroalkane and chloroalkene degradation: 2, 3
- Butanoate metabolism: 2, 2
- Tryptophan metabolism: 2, 2
- Pentose and glucuronate interconversions: 2, 2
- Inositol phosphate metabolism: 2, 1
- Ubiquinone and other terpenoid-quinone biosynthesis: 2, 3
- Naphthalene degradation: 2, 1
- Fatty Acid Degradation: 2, 2
- Cyanoamino acid metabolism: 2, 1
- archaetidylserine and archaetidylethanolamine biosynthesis: 2, 0
- pyoverdine I biosynthesis: 2, 0
- Carotenoid biosynthesis: 2, 0
- hypotaurine degradation: 2, 0
- Limonene and pinene degradation: 1, 1
- Caprolactam degradation: 1, 1
- Benzoate degradation: 1, 1
- Sulfur metabolism: 1, 1
- Biosynthesis of ansamycins: 1, 1
- Steroid hormone biosynthesis: 1, 1
- base-degraded thiamine salvage: 1, 1
- N-Glycan biosynthesis: 1, 2
- Glycosphingolipid biosynthesis - ganglio series: 1, 1
- superpathway of seleno-compound metabolism: 1, 2
- Synthesis and degradation of ketone bodies: 1, 1
- Styrene degradation: 1, 1
- molybdenum cofactor biosynthesis: 1, 2
- Histidine metabolism: 1, 1
- Butirosin and neomycin biosynthesis: 1, 1
- enterobacterial common antigen biosynthesis: 1, 1
- lactose degradation II: 1, 1
- cyanate degradation: 1, 1
- Chlorocyclohexane and chlorobenzene degradation: 1, 1
- Fatty acid elongation: 1, 1
- Phenylpropanoid biosynthesis: 1, 1
- superpathway of phospholipid biosynthesis I (bacteria): 1, 0
- L-methionine biosynthesis IV (archaea): 1, 0
- formaldehyde assimilation I (serine pathway): 1, 0
- assimilatory sulfate reduction II: 1, 0
- phosphopantothenate biosynthesis III (archaebacteria): 1, 0
- superpathway of ergosterol biosynthesis I: 1, 0
- L-proline biosynthesis II (from arginine): 1, 0
- poly(ribitol phosphate) wall teichoic acid biosynthesis I (B. subtilis): 1, 0
- 1,3-propanediol biosynthesis (engineered): 1, 0
- hydrogen production I: 1, 0
- iron reduction and absorption: 1, 0

Biomass reaction Biomass Reaction: 0.4 Protein biosynthesis + 0.15 RNA transcription + 0.05 DNA replication + 0.05 Lipid + 0.2 Cell Wall polymer + 0.2 Cofactor Pool + 20 H2O + 20 ATP => Biomass + 20 ADP + 20 Phosphate